# Metabolic pathways - Pseudomonas aeruginosa B18 (part 10 of 10)
KEGG pathway sech01100
Organism: Pseudomonas aeruginosa B18 (Prokaryotes > Bacteria > other Gammaproteobacteria > Pseudomonas)
The steps and any description are KEGG's general ones. This genome's genes are matched to them by orthology.

[Further reactions]
  N-Methylhistamine <=> Methylimidazole acetaldehyde. N-Methylhistamine + H2O + Oxygen <=> Methylimidazole acetaldehyde + Ammonia + Hydrogen peroxide (R04674, EC 1.4.3.4). Catalysed by monoamine oxidase: B18_05760.
  Nicotinamide-beta-riboside <=> Nicotinamide D-ribonucleotide. Nicotinamide D-ribonucleotide + H2O <=> Nicotinamide-beta-riboside + Orthophosphate (R02323, EC 3.1.3.5). Catalysed by 5'/3'-nucleotidase: B18_01110.
  Nicotinamide D-ribonucleotide <=> NAD+. NAD+ + H2O <=> AMP + Nicotinamide D-ribonucleotide (R00103, EC 3.6.1.22, 3.6.1.9). Catalysed by NAD+ diphosphatase: B18_20980; nucleoside triphosphate diphosphatase: B18_16345.
  Nicotinamide D-ribonucleotide <=> NAD+. ATP + Nicotinamide D-ribonucleotide <=> Diphosphate + NAD+ (R00137, EC 2.7.7.18). Catalysed by nicotinate-nucleotide adenylyltransferase: B18_03065.
  Nicotinamide D-ribonucleotide <=> Nicotinate D-ribonucleotide. Nicotinamide D-ribonucleotide + H2O <=> Nicotinate D-ribonucleotide + Ammonia (R02322, EC 3.5.1.42). Catalysed by nicotinamide-nucleotide amidase: B18_01075, B18_22620.
  Deoxyuridine <=> dUMP. dUMP + H2O <=> Deoxyuridine + Orthophosphate (R02102, EC 3.1.3.5). Catalysed by 5'/3'-nucleotidase: B18_01110.
  (R)-S-Lactoylglutathione <=> Methylglyoxal. (R)-S-Lactoylglutathione <=> Glutathione + Methylglyoxal (R02530, EC 4.4.1.5). Catalysed by lactoylglutathione lyase: B18_00585, B18_10290, B18_15205.
  2-Keto-D-gluconic acid <=> 6-Phospho-2-dehydro-D-gluconate. ATP + 2-Keto-D-gluconic acid <=> ADP + 6-Phospho-2-dehydro-D-gluconate (R02658, EC 2.7.1.13). Catalysed by dehydrogluconokinase: B18_23380.
  6-Phospho-2-dehydro-D-gluconate <=> 6-Phospho-D-gluconate. 6-Phospho-D-gluconate + NAD+ <=> 6-Phospho-2-dehydro-D-gluconate + NADH + H+ (R02032, EC 1.1.1.43). Catalysed by phosphogluconate 2-dehydrogenase: B18_23390.
  6-Phospho-2-dehydro-D-gluconate <=> 6-Phospho-D-gluconate. 6-Phospho-D-gluconate + NADP+ <=> 6-Phospho-2-dehydro-D-gluconate + NADPH + H+ (R02034, EC 1.1.1.43). Catalysed by phosphogluconate 2-dehydrogenase: B18_23390.
  beta-D-Fructose 6-phosphate <=> alpha-D-Glucose 6-phosphate. alpha-D-Glucose 6-phosphate <=> beta-D-Fructose 6-phosphate (R02740, EC 5.3.1.9). Catalysed by glucose-6-phosphate isomerase: B18_12295.
  2-Deoxy-D-ribose 5-phosphate <=> Deoxyribose. 2-Deoxy-D-ribose 5-phosphate + ADP <=> Deoxyribose + ATP (R02750, EC 2.7.1.15). Catalysed by ribokinase: B18_21645.
  3-Oxoacyl-[acyl-carrier protein] <=> (3R)-3-Hydroxyacyl-[acyl-carrier protein]. (3R)-3-Hydroxyacyl-[acyl-carrier protein] + NADP+ <=> 3-Oxoacyl-[acyl-carrier protein] + NADPH + H+ (R02767, EC 1.1.1.100). Catalysed by 3-oxoacyl-[acyl-carrier protein] reductase: B18_03550, B18_06975, B18_08140, B18_12015, B18_14405, B18_19120, B18_27805.
  (3R)-3-Hydroxyacyl-[acyl-carrier protein] <=> trans-2,3-Dehydroacyl-[acyl-carrier protein]. (3R)-3-Hydroxyacyl-[acyl-carrier protein] <=> trans-2,3-Dehydroacyl-[acyl-carrier protein] + H2O (R10208, EC 4.2.1.59). Catalysed by 3-hydroxyacyl-[acyl-carrier protein] dehydratase / trans-2-decenoyl-[acyl-carrier protein] isomerase: B18_19835; 3-hydroxyacyl-[acyl-carrier-protein] dehydratase: B18_01210.
  UDP-N-acetylmuramoyl-L-alanine <=> UDP-N-acetylmuramoyl-L-alanyl-D-glutamate. ATP + UDP-N-acetylmuramoyl-L-alanine + D-Glutamate <=> ADP + Orthophosphate + UDP-N-acetylmuramoyl-L-alanyl-D-glutamate (R02783, EC 6.3.2.9). Catalysed by UDP-N-acetylmuramoylalanine--D-glutamate ligase: B18_14280.
  UDP-N-acetylmuramoyl-L-alanyl-gamma-D-glutamyl-L-lysine <=> UDPMurNAc(oyl-L-Ala-D-gamma-Glu-L-Lys-D-Ala-D-Ala). ATP + UDP-N-acetylmuramoyl-L-alanyl-gamma-D-glutamyl-L-lysine + D-Alanyl-D-alanine <=> ADP + Orthophosphate + UDPMurNAc(oyl-L-Ala-D-gamma-Glu-L-Lys-D-Ala-D-Ala) (R04573, EC 6.3.2.10). Catalysed by UDP-N-acetylmuramoyl-tripeptide--D-alanyl-D-alanine ligase: B18_14270.
  UDPMurNAc(oyl-L-Ala-D-gamma-Glu-L-Lys-D-Ala-D-Ala) <=> MurAc(oyl-L-Ala-D-gamma-Glu-L-Lys-D-Ala-D-Ala)-diphospho-undecaprenol. UDPMurNAc(oyl-L-Ala-D-gamma-Glu-L-Lys-D-Ala-D-Ala) + di-trans,poly-cis-Undecaprenyl phosphate <=> UMP + MurAc(oyl-L-Ala-D-gamma-Glu-L-Lys-D-Ala-D-Ala)-diphospho-undecaprenol (R05629, EC 2.7.8.13). Catalysed by phospho-N-acetylmuramoyl-pentapeptide-transferase: B18_14275.
  MurAc(oyl-L-Ala-D-gamma-Glu-L-Lys-D-Ala-D-Ala)-diphospho-undecaprenol <=> Undecaprenyl-diphospho-N-acetylmuramoyl-(N-acetylglucosamine)-L-alanyl-gamma-D-glutamyl-L-lysyl-D-alanyl-D-alanine. MurAc(oyl-L-Ala-D-gamma-Glu-L-Lys-D-Ala-D-Ala)-diphospho-undecaprenol + UDP-N-acetyl-alpha-D-glucosamine <=> Undecaprenyl-diphospho-N-acetylmuramoyl-(N-acetylglucosamine)-L-alanyl-gamma-D-glutamyl-L-lysyl-D-alanyl-D-alanine + UDP (R05662, EC 2.4.1.227). Catalysed by UDP-N-acetylglucosamine--N-acetylmuramyl-(pentapeptide) pyrophosphoryl-undecaprenol N-acetylglucosamine transferase: B18_14290.
  XTP <=> Xanthosine 5'-phosphate. XTP + H2O <=> Xanthosine 5'-phosphate + Diphosphate (R02720, EC 3.6.1.66). Catalysed by XTP/dITP diphosphohydrolase: B18_05935.
  5-Hydroxyindoleacetaldehyde <=> Serotonin. Serotonin + H2O + Oxygen <=> 5-Hydroxyindoleacetaldehyde + Ammonia + Hydrogen peroxide (R02908, EC 1.4.3.4). Catalysed by monoamine oxidase: B18_05760.
  Pantetheine <=> Pantetheine 4'-phosphate. ATP + Pantetheine <=> ADP + Pantetheine 4'-phosphate (R02971, EC 2.7.1.33). Catalysed by type III pantothenate kinase: B18_04560.
  UDP-N-acetylmuramoyl-L-alanine <=> UDP-N-acetylmuramate. ATP + UDP-N-acetylmuramate + L-Alanine <=> ADP + Orthophosphate + UDP-N-acetylmuramoyl-L-alanine (R03193, EC 6.3.2.8). Catalysed by UDP-N-acetylmuramate--alanine ligase: B18_14295.
  4-Trimethylammoniobutanal <=> 4-Trimethylammoniobutanoate. 4-Trimethylammoniobutanal + NAD+ + H2O <=> 4-Trimethylammoniobutanoate + NADH + H+ (R03283, EC 1.2.1.3). Catalysed by aldehyde dehydrogenase (NAD+): B18_11365.
  3-Hydroxyphenylacetate <=> 3,4-Dihydroxyphenylacetate. 3-Hydroxyphenylacetate + Oxygen + NADH + H+ <=> 3,4-Dihydroxyphenylacetate + NAD+ + H2O (R03299, EC 1.14.14.9). Catalysed by 4-hydroxyphenylacetate 3-monooxygenase: B18_03560; flavin reductase (NADH): B18_03565.
  2-Carboxy-2,5-dihydro-5-oxofuran-2-acetate <=> 3-Carboxy-cis,cis-muconate (R03307, EC 5.5.1.2). Catalysed by 3-carboxy-cis,cis-muconate cycloisomerase: B18_06760.
  3-Carboxy-cis,cis-muconate <=> 3,4-Dihydroxybenzoate. 3,4-Dihydroxybenzoate + Oxygen <=> 3-Carboxy-cis,cis-muconate (R01631, EC 1.13.11.3). Catalysed by protocatechuate 3,4-dioxygenase, alpha subunit: B18_07110; protocatechuate 3,4-dioxygenase, beta subunit: B18_07115.
  2-Carboxy-2,5-dihydro-5-oxofuran-2-acetate <=> 2-Oxo-2,3-dihydrofuran-5-acetate. 2-Carboxy-2,5-dihydro-5-oxofuran-2-acetate <=> 2-Oxo-2,3-dihydrofuran-5-acetate + CO2 (R03470, EC 4.1.1.44). Catalysed by 4-carboxymuconolactone decarboxylase: B18_06750, B18_13715.
  3'-AMP <=> Adenosine. 3'-AMP + H2O <=> Adenosine + Orthophosphate (R01562, EC 3.1.3.6). Catalysed by 5'/3'-nucleotidase: B18_01110.
  3'-UMP <=> Uridine. 3'-UMP + H2O <=> Uridine + Orthophosphate (R01877, EC 3.1.3.6). Catalysed by 5'/3'-nucleotidase: B18_01110.
  Cyanate <=> Carbamate. Cyanate + H+ + HCO3- <=> CO2 + Carbamate (R03546, EC 4.2.1.104). Catalysed by cyanate lyase: B18_22165.
  Carbamate <=> Carbamoyl phosphate. ATP + Carbamate <=> ADP + Carbamoyl phosphate (R01395, EC 2.7.2.2, 6.3.5.5). Catalysed by carbamate kinase: B18_09960; carbamoyl-phosphate synthase large subunit: B18_12170; carbamoyl-phosphate synthase small subunit: B18_12160.
  Hydrogen selenide <=> Selenophosphoric acid. ATP + Hydrogen selenide + H2O <=> AMP + Selenophosphoric acid + Orthophosphate (R03595, EC 2.7.9.3). Catalysed by selenide, water dikinase: B18_19995.
  Selenophosphoric acid <=> L-Selenocysteinyl-tRNA(Sec). L-Seryl-tRNA(Sec) + Selenophosphoric acid <=> L-Selenocysteinyl-tRNA(Sec) + Orthophosphate (R08219, EC 2.9.1.1). Catalysed by L-seryl-tRNA(Ser) seleniumtransferase: B18_11840.
  Glutaminyl-tRNA <=> L-Glutamine. ATP + L-Glutamine + tRNA(Gln) <=> AMP + Diphosphate + Glutaminyl-tRNA (R03652, EC 6.1.1.18). Catalysed by glutaminyl-tRNA synthetase: B18_20795.
  Aminoacetone <=> Methylglyoxal. Aminoacetone + H2O + Oxygen <=> Methylglyoxal + Ammonia + Hydrogen peroxide (R02529, EC 1.4.3.4). Catalysed by monoamine oxidase: B18_05760.
  Phylloquinone <=> Phylloquinol. Phylloquinone + NADH + H+ <=> Phylloquinol + NAD+ (R03816, EC 1.6.5.2). Catalysed by NAD(P)H dehydrogenase (quinone): B18_10970, B18_15910, B18_17800, B18_17805; NAD(P)H dehydrogenase (quinone): B18_16420.
  Glutaminyl-tRNA <=> L-Glutamyl-tRNA(Gln). Glutaminyl-tRNA + L-Glutamate + Orthophosphate + ADP <=> L-Glutamyl-tRNA(Gln) + L-Glutamine + ATP + H2O (R03905, EC 6.3.5.7). Catalysed by aspartyl-tRNA(Asn)/glutamyl-tRNA(Gln) amidotransferase subunit A: B18_13730; aspartyl-tRNA(Asn)/glutamyl-tRNA(Gln) amidotransferase subunit B: B18_13725; aspartyl-tRNA(Asn)/glutamyl-tRNA(Gln) amidotransferase subunit C: B18_13735.
  3'-CMP <=> Cytidine. 3'-CMP + H2O <=> Cytidine + Orthophosphate (R02370, EC 3.1.3.6). Catalysed by 5'/3'-nucleotidase: B18_01110.
  2-Hydroxyglutarate <=> 2-Hydroxyglutaryl-CoA. Acetyl-CoA + 2-Hydroxyglutarate <=> Acetate + 2-Hydroxyglutaryl-CoA (R04000, EC 2.8.3.12). Catalysed by glutaconate CoA-transferase, subunit A: B18_06780; glutaconate CoA-transferase, subunit B: B18_06775.
  3-Hydroxyisovaleryl-CoA <=> 3-Methylcrotonyl-CoA. 3-Hydroxyisovaleryl-CoA <=> 3-Methylcrotonyl-CoA + H2O (R04137, EC 4.2.1.17). Catalysed by enoyl-CoA hydratase: B18_00940, B18_19930; 3-hydroxyacyl-CoA dehydrogenase / enoyl-CoA hydratase / 3-hydroxybutyryl-CoA epimerase: B18_20510; 3-hydroxyacyl-CoA dehydrogenase / enoyl-CoA hydratase / 3-hydroxybutyryl-CoA epimerase / enoyl-CoA isomerase: B18_28045.
  2-Aminoethylphosphonate <=> Phosphonoacetaldehyde. 2-Aminoethylphosphonate + Pyruvate <=> Phosphonoacetaldehyde + L-Alanine (R04152, EC 2.6.1.37). Catalysed by 2-aminoethylphosphonate-pyruvate transaminase: B18_18290.
  (2S,3S)-3-Hydroxy-2-methylbutanoyl-CoA <=> 2-Methylacetoacetyl-CoA. (2S,3S)-3-Hydroxy-2-methylbutanoyl-CoA + NAD+ <=> 2-Methylacetoacetyl-CoA + NADH + H+ (R04203, EC 1.1.1.35). Catalysed by 3-hydroxyacyl-CoA dehydrogenase / enoyl-CoA hydratase / 3-hydroxybutyryl-CoA epimerase: B18_20510; 3-hydroxyacyl-CoA dehydrogenase / enoyl-CoA hydratase / 3-hydroxybutyryl-CoA epimerase / enoyl-CoA isomerase: B18_28045.
  (2S,3S)-3-Hydroxy-2-methylbutanoyl-CoA <=> 2-Methylbut-2-enoyl-CoA. (2S,3S)-3-Hydroxy-2-methylbutanoyl-CoA <=> 2-Methylbut-2-enoyl-CoA + H2O (R04204, EC 4.2.1.17). Catalysed by enoyl-CoA hydratase: B18_00940, B18_19930; 3-hydroxyacyl-CoA dehydrogenase / enoyl-CoA hydratase / 3-hydroxybutyryl-CoA epimerase: B18_20510; 3-hydroxyacyl-CoA dehydrogenase / enoyl-CoA hydratase / 3-hydroxybutyryl-CoA epimerase / enoyl-CoA isomerase: B18_28045.
  2-Methylbut-2-enoyl-CoA <=> (S)-2-Methylbutanoyl-CoA. (S)-2-Methylbutanoyl-CoA + Acceptor <=> 2-Methylbut-2-enoyl-CoA + Reduced acceptor (R03172, EC 1.3.8.1, 1.3.8.7). Catalysed by butyryl-CoA dehydrogenase: B18_24845; acyl-CoA dehydrogenase: B18_10870, B18_10950, B18_16045, B18_19450, B18_23035, B18_24835.
  trans-3-Hydroxy-L-proline <=> 1-Pyrroline-2-carboxylate. trans-3-Hydroxy-L-proline <=> 1-Pyrroline-2-carboxylate + H2O (R04374, EC 4.2.1.77). Catalysed by trans-L-3-hydroxyproline dehydratase: B18_18010.
  O-1-Alk-1-enyl-2-acyl-sn-glycero-3-phosphoethanolamine <=> 1-Alkenyl-2-acylglycerol. O-1-Alk-1-enyl-2-acyl-sn-glycero-3-phosphoethanolamine + H2O <=> 1-Alkenyl-2-acylglycerol + Ethanolamine phosphate (R07381, EC 3.1.4.3). Catalysed by phospholipase C: B18_15865, B18_29600.
  5-Hydroxyindoleacetaldehyde <=> 5-Hydroxyindoleacetate. 5-Hydroxyindoleacetaldehyde + NAD+ + H2O <=> 5-Hydroxyindoleacetate + H+ + NADH (R04903, EC 1.2.1.3). Catalysed by aldehyde dehydrogenase (NAD+): B18_11365.
  5-Hydroxykynurenamine <=> 4,6-Dihydroxyquinoline. 5-Hydroxykynurenamine + H2O + Oxygen <=> 4,6-Dihydroxyquinoline + Ammonia + Hydrogen peroxide + H2O (R04908, EC 1.4.3.4). Catalysed by monoamine oxidase: B18_05760.
  Se-Methyl-L-selenocysteine <=> Methaneselenol. Se-Methyl-L-selenocysteine + H2O <=> Pyruvate + Ammonia + Methaneselenol (R09366, EC 4.4.1.1). Catalysed by cystathionine gamma-lyase: B18_05865.
  Selenohomocysteine <=> L-Selenomethionine. Selenohomocysteine + 5-Methyltetrahydropteroyltri-L-glutamate <=> L-Selenomethionine + Tetrahydropteroyltri-L-glutamate (R09365, EC 2.1.1.13, 2.1.1.14). Catalysed by 5-methyltetrahydrofolate--homocysteine methyltransferase: B18_21090; 5-methyltetrahydropteroyltriglutamate--homocysteine methyltransferase: B18_21540.
  L-Selenomethionine <=> Methaneselenol. L-Selenomethionine + H2O <=> Methaneselenol + Ammonia + 2-Oxobutanoate (R04770, EC 4.4.1.1). Catalysed by cystathionine gamma-lyase: B18_05865.
  L-Selenomethionine <=> Selenomethionyl-tRNA(Met). ATP + L-Selenomethionine + tRNA(Met) <=> AMP + Diphosphate + Selenomethionyl-tRNA(Met) (R04773, EC 6.1.1.10). Catalysed by methionyl-tRNA synthetase: B18_00465.
  Guanosine 3'-phosphate <=> Guanosine. Guanosine 3'-phosphate + H2O <=> Guanosine + Orthophosphate (R02148, EC 3.1.3.6). Catalysed by 5'/3'-nucleotidase: B18_01110.
  Ethanol <=> Acetaldehyde. Ethanol + 2 Ferricytochrome c <=> 2 Ferrocytochrome c + Acetaldehyde + 2 H+ (R05198, EC 1.1.2.8). Catalysed by alcohol dehydrogenase (cytochrome c): B18_21810.
  trans-3-Chloroacrylic acid <=> trans-3-Chloroallyl aldehyde. trans-3-Chloroallyl aldehyde + H2O <=> trans-3-Chloroacrylic acid + 2 H+ (R05237, EC 1.2.1.3). Catalysed by aldehyde dehydrogenase (NAD+): B18_11365.
  trans-3-Chloroallyl aldehyde <=> trans-3-Chloro-2-propene-1-ol. trans-3-Chloro-2-propene-1-ol + NAD+ <=> trans-3-Chloroallyl aldehyde + NADH + H+ (R05233, EC 1.1.1.1). Catalysed by S-(hydroxymethyl)glutathione dehydrogenase / alcohol dehydrogenase: B18_01130; alcohol dehydrogenase, propanol-preferring: B18_08630.
  cis-3-Chloroacrylic acid <=> cis-3-Chloroallyl aldehyde. cis-3-Chloroallyl aldehyde + H2O <=> cis-3-Chloroacrylic acid + 2 H+ (R05238, EC 1.2.1.3). Catalysed by aldehyde dehydrogenase (NAD+): B18_11365.
  cis-3-Chloroallyl aldehyde <=> cis-3-Chloro-2-propene-1-ol. cis-3-Chloro-2-propene-1-ol + NAD+ <=> cis-3-Chloroallyl aldehyde + NADH + H+ (R05234, EC 1.1.1.1). Catalysed by S-(hydroxymethyl)glutathione dehydrogenase / alcohol dehydrogenase: B18_01130; alcohol dehydrogenase, propanol-preferring: B18_08630.
  Chloroacetic acid <=> Chloroacetaldehyde. Chloroacetaldehyde + NAD+ + H2O <=> Chloroacetic acid + NADH + H+ (R05286, EC 1.2.1.3). Catalysed by aldehyde dehydrogenase (NAD+): B18_11365.
  Chloroacetaldehyde <=> 2-Chloroethanol. 2-Chloroethanol + 2 Ferricytochrome c <=> Chloroacetaldehyde + 2 Ferrocytochrome c + 2 H+ (R05285, EC 1.1.2.8). Catalysed by alcohol dehydrogenase (cytochrome c): B18_21810.
  Chloroacetic acid <=> Glycolate. Chloroacetic acid + H2O <=> Glycolate + Hydrochloric acid (R05287, EC 3.8.1.2, 3.8.1.3). Catalysed by 2-haloacid dehalogenase: B18_15655; haloacetate dehalogenase: B18_22330.
  Adipyl-CoA <=> 5-Carboxy-2-pentenoyl-CoA. Adipyl-CoA + FAD <=> 5-Carboxy-2-pentenoyl-CoA + FADH2 (R06943, EC 1.3.99.-). Catalysed by acyl-CoA dehydrogenase: B18_19940.
  cis-2-Chloro-4-carboxymethylenebut-2-en-1,4-olide <=> 2-Chloromaleylacetate. cis-2-Chloro-4-carboxymethylenebut-2-en-1,4-olide + H2O <=> 2-Chloromaleylacetate (R05511, EC 3.1.1.45). Catalysed by carboxymethylenebutenolidase: B18_25860.
  Cobalt-precorrin 3 <=> Cobalt-precorrin 4. Cobalt-precorrin 3 + S-Adenosyl-L-methionine <=> Cobalt-precorrin 4 + S-Adenosyl-L-homocysteine (R05809, EC 2.1.1.131). Catalysed by cobalt-precorrin 5A hydrolase / cobalt-factor III methyltransferase / precorrin-3B C17-methyltransferase: B18_27475.
  L-Allothreonine <=> Glycine. L-Allothreonine <=> Glycine + Acetaldehyde (R06171, EC 4.1.2.48). Catalysed by threonine aldolase: B18_08700, B18_16160.
  15(S)-HPETE <=> Arachidonate. Arachidonate + Oxygen <=> 15(S)-HPETE (R01593, EC 1.13.11.33). Catalysed by arachidonate 15-lipoxygenase: B18_17525.
  2-Fluorobenzoate <=> 2-Fluorocyclohexadiene-cis,cis-1,2-diol-1-carboxylate. 2-Fluorobenzoate + NADH + H+ + Oxygen <=> 2-Fluorocyclohexadiene-cis,cis-1,2-diol-1-carboxylate + NAD+ (R08100, EC 1.14.12.10). Catalysed by benzoate/toluate 1,2-dioxygenase subunit alpha: B18_24665; benzoate/toluate 1,2-dioxygenase subunit beta: B18_24660; benzoate/toluate 1,2-dioxygenase reductase component: B18_24655.
  3-Fluorobenzoate <=> 5-Fluorocyclohexadiene-cis,cis-1,2-diol-1-carboxylate. 3-Fluorobenzoate + NADH + H+ + Oxygen <=> 5-Fluorocyclohexadiene-cis,cis-1,2-diol-1-carboxylate + NAD+ (R08109, EC 1.14.12.10). Catalysed by benzoate/toluate 1,2-dioxygenase subunit alpha: B18_24665; benzoate/toluate 1,2-dioxygenase subunit beta: B18_24660; benzoate/toluate 1,2-dioxygenase reductase component: B18_24655.
  5-Fluorocyclohexadiene-cis,cis-1,2-diol-1-carboxylate <=> 4-Fluorocatechol. 5-Fluorocyclohexadiene-cis,cis-1,2-diol-1-carboxylate + NAD+ <=> 4-Fluorocatechol + NADH + CO2 + H+ (R08112, EC 1.3.1.25). Catalysed by dihydroxycyclohexadiene carboxylate dehydrogenase: B18_24650.
  4-Fluorocatechol <=> 3-Fluoro-cis,cis-muconate. 4-Fluorocatechol + Oxygen <=> 3-Fluoro-cis,cis-muconate (R08115, EC 1.13.11.1). Catalysed by catechol 1,2-dioxygenase: B18_24610.
  3-Fluoro-cis,cis-muconate <=> 4-Fluoromuconolactone (R08116, EC 5.5.1.1). Catalysed by muconate cycloisomerase: B18_24620.
  4-Fluoromuconolactone <=> 2-Maleylacetate. 4-Fluoromuconolactone + H2O <=> 2-Maleylacetate + Hydrofluoric acid (R08121, EC 3.1.1.45). Catalysed by carboxymethylenebutenolidase: B18_25860.
  4-Fluorobenzoate <=> 4-Fluorocyclohexadiene-cis,cis-1,2-diol-1-carboxylate. 4-Fluorobenzoate + NADH + H+ + Oxygen <=> 4-Fluorocyclohexadiene-cis,cis-1,2-diol-1-carboxylate + NAD+ (R08110, EC 1.14.12.10). Catalysed by benzoate/toluate 1,2-dioxygenase subunit alpha: B18_24665; benzoate/toluate 1,2-dioxygenase subunit beta: B18_24660; benzoate/toluate 1,2-dioxygenase reductase component: B18_24655.
  4-Fluorocyclohexadiene-cis,cis-1,2-diol-1-carboxylate <=> 4-Fluorocatechol. 4-Fluorocyclohexadiene-cis,cis-1,2-diol-1-carboxylate + NAD+ <=> 4-Fluorocatechol + NADH + CO2 + H+ (R08113, EC 1.3.1.25). Catalysed by dihydroxycyclohexadiene carboxylate dehydrogenase: B18_24650.
  Ethanol <=> Acetaldehyde. Ethanol + Ubiquinone <=> Acetaldehyde + Ubiquinol (R09479, EC 1.1.5.5). Catalysed by alcohol dehydrogenase (quinone), cytochrome c subunit: B18_23405.
  FADH2 <=> FAD. FADH2 + NAD+ <=> FAD + NADH + H+ (R09748, EC 1.5.1.36). Catalysed by flavin reductase (NADH): B18_03565.
  Reduced riboflavin <=> Riboflavin. Reduced riboflavin + NAD+ <=> Riboflavin + NADH + H+ (R09750, EC 1.5.1.36). Catalysed by flavin reductase (NADH): B18_03565.
  Linamarin <=> Acetone cyanohydrin. Linamarin + H2O <=> Acetone cyanohydrin + beta-D-Glucose (R10040, EC 3.2.1.21). Catalysed by beta-glucosidase: B18_20450; beta-glucosidase: B18_11210.
  (S)-2-Aminobutanoate <=> 2-Oxobutanoate. (S)-2-Aminobutanoate + 2-Oxoglutarate <=> 2-Oxobutanoate + L-Glutamate (R10991, EC 2.6.1.42). Catalysed by branched-chain amino acid aminotransferase: B18_10775.
  (S)-2-Aminobutanoate <=> gamma-L-Glutamyl-L-2-aminobutyrate. ATP + L-Glutamate + (S)-2-Aminobutanoate <=> ADP + Orthophosphate + gamma-L-Glutamyl-L-2-aminobutyrate (R10993, EC 6.3.2.2). Catalysed by glutamate---cysteine ligase: B18_09790.
  gamma-L-Glutamyl-L-2-aminobutyrate <=> Ophthalmate. ATP + gamma-L-Glutamyl-L-2-aminobutyrate + Glycine <=> ADP + Orthophosphate + Ophthalmate (R10994, EC 6.3.2.3). Catalysed by glutathione synthase: B18_05830.
  H. pylori KDO2-lipid IVA <=> Stearoyl-KDO2-lipid IVA. Octadecanoyl-[acyl-carrier protein] + H. pylori KDO2-lipid IVA <=> Stearoyl-KDO2-lipid IVA + Acyl-carrier protein (R12193, EC 2.3.1.-). Catalysed by Kdo2-lipid IVA lauroyltransferase/acyltransferase: B18_07855, B18_29185.
  Acyl-[acyl-carrier protein] <=> Acyl phosphate. Acyl-[acyl-carrier protein] + Orthophosphate <=> Acyl phosphate + Acyl-carrier protein (R12240, EC 2.3.1.274). Catalysed by phosphate acyltransferase: B18_27815.
  Daidzin <=> Daidzein. Daidzin + H2O <=> Daidzein + beta-D-Glucose (R13051, EC 3.2.1.21). Catalysed by beta-glucosidase: B18_20450; beta-glucosidase: B18_11210.
  Acyl-[acyl-carrier protein] + Malonyl-[acyl-carrier protein] <=> 3-Oxoacyl-[acyl-carrier protein] + CO2 + Acyl-carrier protein (R02768, EC 2.3.1.179, 2.3.1.41). Catalysed by 3-oxoacyl-[acyl-carrier-protein] synthase I: B18_07395, B18_19830; 3-oxoacyl-[acyl-carrier-protein] synthase II: B18_18630, B18_27795.

[Other genes on the map]
  B18_03780: cytochrome c oxidase cbb3-type subunit I [K00404; EC 7.1.1.9]
  B18_19550: cytochrome c oxidase cbb3-type subunit I [K00404; EC 7.1.1.9]
  B18_19570: cytochrome c oxidase cbb3-type subunit I [K00404; EC 7.1.1.9]
  B18_21155: cytochrome c oxidase cbb3-type subunit I [K00404; EC 7.1.1.9]
  B18_14195: ubiquinol-cytochrome c reductase iron-sulfur subunit [K00411; EC 7.1.1.8]
  B18_14200: ubiquinol-cytochrome c reductase cytochrome b subunit [K00412]
  B18_14205: ubiquinol-cytochrome c reductase cytochrome c1 subunit [K00413]
  B18_06465: delta-9 fatty acid desaturase DesA [K00507; EC 1.14.19.1]
  B18_07960: F-type H+-transporting ATPase subunit a [K02108]
  B18_07970: F-type H+-transporting ATPase subunit b [K02109]
  B18_07965: F-type H+-transporting ATPase subunit c [K02110]
  B18_07980: F-type H+-transporting ATPase subunit alpha [K02111; EC 7.1.2.2, 7.2.2.1]
  B18_07990: F-type H+-transporting ATPase subunit beta [K02112; EC 7.1.2.2, 7.2.2.1]
  B18_07975: F-type H+-transporting ATPase subunit delta [K02113]
  B18_07995: F-type H+-transporting ATPase subunit epsilon [K02114]
  B18_07985: F-type H+-transporting ATPase subunit gamma [K02115]
  B18_07350: cytochrome c oxidase assembly protein subunit 11 [K02258]
  B18_07355: cytochrome c oxidase subunit I [K02274; EC 7.1.1.9]
  B18_07360: cytochrome c oxidase subunit II [K02275; EC 7.1.1.9]
  B18_07345: cytochrome c oxidase subunit III [K02276; EC 7.1.1.9]
  B18_18335: cytochrome o ubiquinol oxidase subunit III [K02299]
  B18_18340: cytochrome o ubiquinol oxidase subunit IV [K02300]
  B18_10785: heptosyltransferase I [K02841; EC 2.4.99.23]
  B18_10780: heptosyltransferase II [K02843; EC 2.4.99.24]
  B18_10790: UDP-glucose:(heptosyl)LPS alpha-1,3-glucosyltransferase [K02844; EC 2.4.1.-]
  B18_10845: O-antigen ligase family protein [K02847; EC 2.4.99.26]
  B18_10795: heptose I phosphotransferase [K02848; EC 2.7.1.235]
  B18_14260: cell division protein FtsI (penicillin-binding protein 3) [K03587; EC 3.4.16.4]
  B18_23435: cell division protein FtsI (penicillin-binding protein 3) [K03587; EC 3.4.16.4]
  B18_05980: monofunctional glycosyltransferase [K03814; EC 2.4.99.28]
  B18_11340: vanillate monooxygenase [K03862; EC 1.14.13.82]
  B18_11335: vanillate monooxygenase ferredoxin subunit [K03863]
  B18_13355: NADH dehydrogenase [K03885; EC 1.6.5.9]
  B18_25905: NADH dehydrogenase [K03885; EC 1.6.5.9]
  B18_12460: penicillin-binding protein 1B [K05365; EC 2.4.99.28, 3.4.16.4]
  B18_10615: penicillin-binding protein 1A [K05366; EC 2.4.99.28, 3.4.16.4]
  B18_03050: penicillin-binding protein 2 [K05515; EC 3.4.16.4]
  B18_03030: serine-type D-Ala-D-Ala carboxypeptidase (penicillin-binding protein 5/6) [K07258; EC 3.4.16.4]
  B18_28215: serine-type D-Ala-D-Ala carboxypeptidase/endopeptidase (penicillin-binding protein 4) [K07259; EC 3.4.16.4, 3.4.21.-]
  B18_05280: cytochrome c [K08738]
  B18_24010: L-ornithine N5-monooxygenase [K10531; EC 1.14.13.195, 1.14.13.196]
  B18_25370: 2-heptyl-3-hydroxy-4(1H)-quinolone synthase [K17940; EC 1.14.13.182]
  B18_16615: 2-heptyl-4(1H)-quinolone synthase subunit PqsB [K18001; EC 2.3.1.230]
  B18_16620: 2-heptyl-4(1H)-quinolone synthase subunit PqsC [K18002; EC 2.3.1.230]
  B18_16625: anthraniloyl-CoA anthraniloyltransferase [K18003; EC 2.3.1.262]
  B18_16630: 2-aminobenzoylacetyl-CoA thioesterase [K20257; EC 3.1.2.32]
  B18_09335: phosphorylcholine phosphatase [K21830; EC 3.1.3.75]
  B18_11420: NADPH-dependent stearoyl-CoA 9-desaturase [K22769; EC 1.14.19.-]
  B18_11415: stearoyl-CoA 9-desaturase NADPH oxidoreductase [K22770]
  B18_02595: 2-(all-trans-polyprenyl)phenol 6-hydroxylase (prephenate) accessory factor UbiT [K24843]
  B18_06295: fumarylacetoacetate hydrolase family protein [K29029; EC 5.3.2.2]

[Modules complete in this genome]
  Valine/isoleucine biosynthesis, pyruvate => valine / 2-oxobutanoate => isoleucine (M00019)
  Serine biosynthesis, glycerate-3P => serine (M00020)
  Cysteine biosynthesis, serine => cysteine (M00021)
  Shikimate pathway, phosphoenolpyruvate + erythrose-4P => chorismate (M00022)
  Tryptophan biosynthesis, chorismate => tryptophan (M00023)
  Phenylalanine biosynthesis, chorismate => phenylpyruvate => phenylalanine (M00024)
  Riboflavin biosynthesis, plants and bacteria, GTP => riboflavin/FMN/FAD (M00125)
  Tetrahydrofolate biosynthesis, GTP => THF (M00126)
  Histidine biosynthesis, PRPP => histidine (M00026)
  Ornithine biosynthesis, glutamate => ornithine (M00028)
  Pyrimidine degradation, uracil => beta-alanine, thymine => 3-aminoisobutanoate (M00046)
  De novo purine biosynthesis, PRPP + glutamine => IMP (M00048)
  Adenine ribonucleotide biosynthesis, IMP => ADP,ATP (M00049)
  Guanine ribonucleotide biosynthesis, IMP => GDP,GTP (M00050)
  Pyrimidine ribonucleotide biosynthesis, UMP => UDP/UTP,CDP/CTP (M00052)
  Cytochrome c oxidase, cbb3-type (M00156)
  Deoxyribonucleotide biosynthesis, ADP/GDP/CDP/UDP => dATP/dGTP/dCTP/dUTP (M00053)
  Methionine salvage pathway (M00034)
  Leucine degradation, leucine => acetoacetate + acetyl-CoA (M00036)
  Tyrosine biosynthesis, chorismate => arogenate => tyrosine (M00040)
  beta-Oxidation, acyl-CoA synthesis (M00086)
  GABA biosynthesis, eukaryotes, putrescine => GABA (M00135)
  CMP-KDO biosynthesis, ribulose-5P => CMP-KDO (M00063)
  ADP-LDmanHep biosynthesis, sedoheptulose-7P => ADP-LDmanHep (M00064)
  Cysteine biosynthesis, homocysteine + serine => cysteine (M00338)
  Tyrosine degradation, tyrosine => homogentisate (M00044)
  Histidine degradation, histidine => N-formiminoglutamate => glutamate (M00045)
  NADH:quinone oxidoreductase, prokaryotes (M00144)
  Succinate dehydrogenase, prokaryotes (M00149)
  Citrate cycle, first carbon oxidation, oxaloacetate => 2-oxoglutarate (M00010)
  Citrate cycle, second carbon oxidation, 2-oxoglutarate => oxaloacetate (M00011)
  Glycolysis, core module involving three-carbon compounds (M00002)
  Gluconeogenesis, oxaloacetate => fructose-6P (M00003)
  PRPP biosynthesis, ribose-5P => PRPP (M00005)
  NAD biosynthesis, aspartate => quinolinate => NAD (M00115)
  Ubiquinone biosynthesis, prokaryotes, chorismate (+ polyprenyl-PP) => ubiquinol (M00117)
  Glutathione biosynthesis, glutamate => glutathione (M00118)
  Pantothenate biosynthesis, valine/L-aspartate => pantothenate (M00119)
  Pentose phosphate pathway, non-oxidative phase, fructose-6P => ribose-5P (M00007)
  Entner-Doudoroff pathway, glucose-6P => glyceraldehyde-3P + pyruvate (M00008)
  Citrate cycle (TCA cycle, Krebs cycle) (M00009)
  Proline biosynthesis, glutamate => proline (M00015)
  Lysine biosynthesis, succinyl-DAP pathway, aspartate => lysine (M00016)
  Threonine biosynthesis, aspartate => homoserine => threonine (M00018)
  Coenzyme A biosynthesis, pantothenate => CoA (M00120)
  Heme biosynthesis, plants and bacteria, glutamate => heme (M00121)
  Cobalamin biosynthesis, cobyrinate a,c-diamide => cobalamin (M00122)
  Biotin biosynthesis, pimeloyl-ACP/CoA => biotin (M00123)
  Pyridoxal phosphate biosynthesis, erythrose-4P => pyridoxal-P (M00124)
  Assimilatory sulfate reduction, sulfate => H2S (M00176)
  Denitrification, nitrate => nitrogen (M00529)
  Homoprotocatechuate degradation, homoprotocatechuate => 2-oxohept-3-enedioate (M00533)
  Cytochrome bc1 complex respiratory unit (M00151)
  Cytochrome c oxidase, prokaryotes (M00155)
  UDP-Glc biosynthesis, Glc => UDP-Glc (M00549)
  Betaine biosynthesis, choline => betaine (M00555)
  Glycine cleavage system (M00621)
  Und-P-alpha-L-Ara4N biosynthesis, UDP-Glc => UDP-L-Ara4FN => Und-P-alpha-L-Ara4N (M00761)
  Cytochrome o ubiquinol oxidase (M00417)
  Assimilatory nitrate reduction, nitrate => ammonia (M00531)
  Benzoate degradation, benzoate => catechol / methylbenzoate => methylcatechol (M00551)
  Anthranilate degradation, anthranilate => catechol (M00637)
  Catechol ortho-cleavage, catechol => 3-oxoadipate (M00568)
  Isoleucine biosynthesis, threonine => 2-oxobutanoate => isoleucine (M00570)
  Pimeloyl-ACP biosynthesis, BioC-BioH pathway, malonyl-ACP => pimeloyl-ACP (M00572)
  F-type ATPase, prokaryotes and chloroplasts (M00157)
  Phosphate acetyltransferase-acetate kinase pathway, acetyl-CoA => acetate (M00579)
  Leucine biosynthesis, 2-oxoisovalerate => 2-oxoisocaproate (M00432)
  Fatty acid biosynthesis, initiation (M00082)
  Fatty acid biosynthesis, elongation (M00083)
  Pyruvate oxidation, pyruvate => acetyl-CoA (M00307)
  beta-Oxidation (M00087)
  Phosphatidylethanolamine (PE) biosynthesis, PA => PS => PE (M00093)
  Arginine biosynthesis, ornithine => arginine (M00844)
  Siroheme biosynthesis, glutamyl-tRNA => siroheme (M00846)
  dTDP-L-Rha biosynthesis, Glc-1P => dTDP-L-Rha (M00793)
  Pyocyanine biosynthesis, chorismate => pyocyanine (M00835)
  Arginine succinyltransferase pathway, arginine => glutamate (M00879)
  Lipoic acid biosynthesis, plants and bacteria, octanoyl-ACP => dihydrolipoyl-E2/H (M00881)
  Molybdenum cofactor biosynthesis, GTP => molybdenum cofactor (M00880)
  Pyrimidine deoxyribonucleotide biosynthesis, UDP => dTTP (M00938)
  Betaine degradation, bacteria, betaine => pyruvate (M00975)
  UDP-L-FucNAc biosynthesis, UDP-GlcNAc => UDP-L-FucNAc (M00923)
  D-Arginine racemization, D-arginine => L-arginine (M00947)
  Hydroxyproline degradation, trans-4-hydroxy-L-proline => 2-oxoglutarate (M00948)
  Proline degradation, proline => glutamate (M00970)
  Guanine ribonucleotide degradation, GMP => Urate (M00959)
  UDP-GlcNAc biosynthesis, prokaryotes, Fru-6P => UDP-GlcNAc (M00909)
  Adenine ribonucleotide degradation, AMP => Urate (M00958)
  Ubiquinone biosynthesis, O2-independent, prokaryotes, chorismate (+ polyprenyl-PP) => ubiquinol (M00989)
  UDP-MurNAc biosynthesis, Fru-6P => UDP-MurNAc (M00995)
  PQS (Pseudomonas quinolone signal) biosynthesis, anthranilate (+ octanoyl-CoA) => HHQ => PQS (M01065)
  PreQ1 biosynthesis, GTP => 7-Aminomethyl-7-deazaguanine (M00988)
  UDP-QuiNAc biosynthesis, UDP-GlcNAc => UDP-QuiNAc (M01009)
  UDP-MurNAc biosynthesis, anhMurNAc => UDP-MurNAc (M00996)
  Methylcitrate cycle (M00982)
  GDP-Man biosynthesis, Fru-6P => GDP-Man (M01000)
  GDP-D-Rha biosynthesis, GDP-Man => GDP-D-Rha (M01018)

[Related pathways]
  Glycolysis / Gluconeogenesis; Citrate cycle (TCA cycle); Pentose phosphate pathway; Pentose and glucuronate interconversions; Fructose and mannose metabolism; Galactose metabolism; Ascorbate and aldarate metabolism; Fatty acid biosynthesis; Fatty acid degradation; Ubiquinone and other terpenoid-quinone biosynthesis; Oxidative phosphorylation; Arginine biosynthesis; Purine metabolism; Pyrimidine metabolism; Alanine, aspartate and glutamate metabolism; Glycine, serine and threonine metabolism; Monobactam biosynthesis; Cysteine and methionine metabolism; Valine, leucine and isoleucine degradation; Valine, leucine and isoleucine biosynthesis; Lysine biosynthesis; Lysine degradation; Arginine and proline metabolism; Carbapenem biosynthesis; Histidine metabolism; Tyrosine metabolism; Phenylalanine metabolism; Chlorocyclohexane and chlorobenzene degradation; Benzoate degradation; Fluorobenzoate degradation; Tryptophan metabolism; Phenylalanine, tyrosine and tryptophan biosynthesis; Novobiocin biosynthesis; Phenazine biosynthesis; beta-Alanine metabolism; Taurine and hypotaurine metabolism; Phosphonate and phosphinate metabolism; Selenocompound metabolism; Cyanoamino acid metabolism; D-Amino acid metabolism; Glutathione metabolism; Starch and sucrose metabolism; Amino sugar and nucleotide sugar metabolism; Streptomycin biosynthesis; Polyketide sugar unit biosynthesis; Acarbose and validamycin biosynthesis; Lipopolysaccharide biosynthesis; O-Antigen nucleotide sugar biosynthesis; Exopolysaccharide biosynthesis; Peptidoglycan biosynthesis; Teichoic acid biosynthesis; Glycerolipid metabolism; Inositol phosphate metabolism; Glycerophospholipid metabolism; Ether lipid metabolism; alpha-Linolenic acid metabolism; Sphingolipid metabolism; Pyruvate metabolism; Xylene degradation; Toluene degradation; Chloroalkane and chloroalkene degradation; Naphthalene degradation; Aminobenzoate degradation; Glyoxylate and dicarboxylate metabolism; Nitrotoluene degradation; Propanoate metabolism; Styrene degradation; Butanoate metabolism; C5-Branched dibasic acid metabolism; One carbon pool by folate; Methane metabolism; Thiamine metabolism; Riboflavin metabolism; Vitamin B6 metabolism; Nicotinate and nicotinamide metabolism; Pantothenate and CoA biosynthesis; Biotin metabolism; Lipoic acid metabolism; Folate biosynthesis; Atrazine degradation; Porphyrin metabolism; Terpenoid backbone biosynthesis; Limonene degradation; Pinene, camphor and geraniol degradation; Nitrogen metabolism; Sulfur metabolism; Caprolactam degradation; Degradation of flavonoids; Biosynthesis of various other secondary metabolites; Biosynthesis of various plant secondary metabolites; Biosynthesis of unsaturated fatty acids; Biosynthesis of siderophore group nonribosomal peptides
